Biosynthesis of secondary metabolites - Klebsiella michiganensis E718 (part 2 of 3)
KEGG pathway koe01110
Organism: Klebsiella michiganensis E718 (Prokaryotes > Bacteria > Enterobacteria > Klebsiella)
Projected from a reference pathway through KEGG orthologs, so not all of it need apply to this organism.

Leucine biosynthesis, 2-oxoisovalerate => 2-oxoisocaproate (module M00432, complete in this genome)
1) 3-Methyl-2-oxobutanoic acid + Acetyl-CoA <=> alpha-Isopropylmalate. alpha-Isopropylmalate + CoA <=> Acetyl-CoA + 3-Methyl-2-oxobutanoic acid + H2O (R01213, EC 2.3.3.13). Catalysed by 2-isopropylmalate synthase: A225_0880, A225_4542.
2) alpha-Isopropylmalate <=> (2R,3S)-3-Isopropylmalate. alpha-Isopropylmalate <=> 2-Isopropylmaleate + H2O (R03968, EC 4.2.1.33). Catalysed by 3-isopropylmalate/(R)-2-methylmalate dehydratase large subunit: A225_0878; 3-isopropylmalate/(R)-2-methylmalate dehydratase small subunit: A225_0877. Then: (2R,3S)-3-Isopropylmalate <=> 2-Isopropylmaleate + H2O (R04001, EC 4.2.1.33). Catalysed by 3-isopropylmalate/(R)-2-methylmalate dehydratase large subunit: A225_0878; 3-isopropylmalate/(R)-2-methylmalate dehydratase small subunit: A225_0877.
3) (2R,3S)-3-Isopropylmalate => 4-Methyl-2-oxopentanoate. (2R,3S)-3-Isopropylmalate + NAD+ <=> (2S)-2-Isopropyl-3-oxosuccinate + NADH + H+ (R04426, EC 1.1.1.85). Catalysed by 3-isopropylmalate dehydrogenase: A225_0879. Then: 4-Methyl-2-oxopentanoate + CO2 <=> (2S)-2-Isopropyl-3-oxosuccinate (R01652). Non-enzymatic.

dTDP-L-Rha biosynthesis, Glc-1P => dTDP-L-Rha (module M00793, complete in this genome)
1) D-Glucose 1-phosphate <=> dTDP-glucose. dTTP + D-Glucose 1-phosphate <=> Diphosphate + dTDP-glucose (R02328, EC 2.7.7.24). Catalysed by glucose-1-phosphate thymidylyltransferase: A225_3880.
2) dTDP-glucose <=> dTDP-4-oxo-6-deoxy-D-glucose. dTDP-glucose <=> dTDP-4-oxo-6-deoxy-D-glucose + H2O (R06513, EC 4.2.1.46). Catalysed by dTDP-glucose 4,6-dehydratase: A225_3881.
3) dTDP-4-oxo-6-deoxy-D-glucose <=> dTDP-4-dehydro-beta-L-rhamnose (R06514, EC 5.1.3.13). Catalysed by dTDP-4-dehydrorhamnose 3,5-epimerase: A225_3878.
4) dTDP-4-dehydro-beta-L-rhamnose <=> dTDP-L-rhamnose. dTDP-L-rhamnose + NADP+ <=> dTDP-4-dehydro-beta-L-rhamnose + NADPH + H+ (R02777, EC 1.1.1.133). Catalysed by dTDP-4-dehydrorhamnose reductase: A225_3879.

Phenylalanine biosynthesis, chorismate => phenylpyruvate => phenylalanine (module M00024, complete in this genome)
1) Chorismate <=> Prephenate (R01715, EC 5.4.99.5). Catalysed by chorismate mutase: A225_2602; chorismate mutase / prephenate dehydratase: A225_4449; chorismate mutase / prephenate dehydrogenase: A225_4451.
2) Prephenate <=> Phenylpyruvate. Prephenate <=> Phenylpyruvate + H2O + CO2 (R01373, EC 4.2.1.51, 4.2.1.91). Catalysed by cyclohexadienyl dehydratase: A225_4510; chorismate mutase / prephenate dehydratase: A225_4449.
3) Phenylpyruvate <=> L-Phenylalanine. L-Phenylalanine + 2-Oxoglutarate <=> Phenylpyruvate + L-Glutamate (R00694, EC 2.6.1.1, 2.6.1.57, 2.6.1.9). Catalysed by aspartate aminotransferase: A225_2118, A225_2596; aspartate aminotransferase: A225_2059; histidinol-phosphate aminotransferase: A225_3860; aromatic-amino-acid transaminase: A225_0328.

Cysteine biosynthesis, serine => cysteine (module M00021, complete in this genome)
1) L-Serine <=> O-Acetyl-L-serine. L-Serine + Acetyl-CoA <=> O-Acetyl-L-serine + CoA (R00586, EC 2.3.1.30). Catalysed by serine O-acetyltransferase: A225_2607, A225_5631.
2) O-Acetyl-L-serine + Hydrogen sulfide <=> L-Cysteine. O-Acetyl-L-serine + Hydrogen sulfide <=> L-Cysteine + Acetate (R00897, EC 2.5.1.47). Catalysed by cysteine synthase: A225_1290, A225_4276.

C10-C20 isoprenoid biosynthesis, bacteria (module M00364, complete in this genome)
1) Dimethylallyl diphosphate + Isopentenyl diphosphate <=> Geranyl diphosphate. Dimethylallyl diphosphate + Isopentenyl diphosphate <=> Diphosphate + Geranyl diphosphate (R01658, EC 2.5.1.1). Catalysed by farnesyl diphosphate synthase: A225_1252.
2) Geranyl diphosphate + Isopentenyl diphosphate <=> trans,trans-Farnesyl diphosphate. Geranyl diphosphate + Isopentenyl diphosphate <=> Diphosphate + trans,trans-Farnesyl diphosphate (R02003, EC 2.5.1.10). Catalysed by farnesyl diphosphate synthase: A225_1252.
3) trans,trans-Farnesyl diphosphate + Isopentenyl diphosphate <=> Geranylgeranyl diphosphate. Reaction R02061. No gene is listed for this step.

Lysine biosynthesis, DAP aminotransferase pathway, aspartate => lysine (module M00527, partly present)
1) L-Aspartate <=> 4-Phospho-L-aspartate. Reaction R00480 (A225_0297, A225_0788, A225_0101), as in step 1 of module M00018.
2) 4-Phospho-L-aspartate <=> L-Aspartate 4-semialdehyde. Reaction R02291 (A225_2724, A225_5411), as in step 2 of module M00018.
3) L-Aspartate 4-semialdehyde <=> (2S,4S)-4-Hydroxy-2,3,4,5-tetrahydrodipicolinate. L-Aspartate 4-semialdehyde + Pyruvate <=> (2S,4S)-4-Hydroxy-2,3,4,5-tetrahydrodipicolinate + H2O (R10147, EC 4.3.3.7). Catalysed by 4-hydroxy-tetrahydrodipicolinate synthase: A225_1104, A225_2120, A225_3119, A225_3713, A225_4331.
4) (2S,4S)-4-Hydroxy-2,3,4,5-tetrahydrodipicolinate <=> 2,3,4,5-Tetrahydrodipicolinate. 2,3,4,5-Tetrahydrodipicolinate + NAD+ + H2O <=> (2S,4S)-4-Hydroxy-2,3,4,5-tetrahydrodipicolinate + NADH + H+ (R04198, EC 1.17.1.8). Catalysed by 4-hydroxy-tetrahydrodipicolinate reductase: A225_0836. Alternatively: 2,3,4,5-Tetrahydrodipicolinate + NADP+ + H2O <=> (2S,4S)-4-Hydroxy-2,3,4,5-tetrahydrodipicolinate + NADPH + H+ (R04199, EC 1.17.1.8). Catalysed by 4-hydroxy-tetrahydrodipicolinate reductase: A225_0836.
5) 2,3,4,5-Tetrahydrodipicolinate <=> LL-2,6-Diaminoheptanedioate. Reaction R07613. No gene is listed for this step.
6) LL-2,6-Diaminoheptanedioate <=> meso-2,6-Diaminoheptanedioate (R02735, EC 5.1.1.7). Catalysed by diaminopimelate epimerase: A225_0181.
7) meso-2,6-Diaminoheptanedioate <=> L-Lysine. meso-2,6-Diaminoheptanedioate <=> L-Lysine + CO2 (R00451, EC 4.1.1.20). Catalysed by diaminopimelate decarboxylase: A225_4803.

Ornithine-ammonia cycle (module M00978, partly present)
1) Ammonia <=> L-Glutamine. ATP + L-Glutamate + Ammonia <=> ADP + Orthophosphate + L-Glutamine (R00253, EC 6.3.1.2). Catalysed by glutamine synthetase: A225_0007.
2) L-Glutamine <=> Carbamoyl phosphate. 2 ATP + L-Glutamine + HCO3- + H2O <=> 2 ADP + Orthophosphate + L-Glutamate + Carbamoyl phosphate (R00575, EC 6.3.5.5). Catalysed by carbamoyl-phosphate synthase large subunit: A225_0840; carbamoyl-phosphate synthase small subunit: A225_0839.
3) Carbamoyl phosphate <=> L-Citrulline. Carbamoyl phosphate + L-Ornithine <=> Orthophosphate + L-Citrulline (R01398, EC 2.1.3.3). Catalysed by ornithine carbamoyltransferase: A225_0535.
4) L-Citrulline <=> N-(L-Arginino)succinate. ATP + L-Citrulline + L-Aspartate <=> AMP + Diphosphate + N-(L-Arginino)succinate (R01954, EC 6.3.4.5). Catalysed by argininosuccinate synthase: A225_5189.
5) N-(L-Arginino)succinate <=> L-Arginine. N-(L-Arginino)succinate <=> Fumarate + L-Arginine (R01086, EC 4.3.2.1). Catalysed by argininosuccinate lyase: A225_0114.
6) L-Arginine <=> CO2 + Ammonia. Reaction R13308. No gene is listed for this step.

Further reactions
- 3-Oxo-OPC8-CoA <=> OPC6-CoA. OPC6-CoA + Acetyl-CoA <=> CoA + 3-Oxo-OPC8-CoA (R07891, EC 2.3.1.16). Catalysed by acetyl-CoA acyltransferase: A225_0215, A225_4234.
- 3-Oxo-OPC6-CoA <=> OPC4-CoA. OPC4-CoA + Acetyl-CoA <=> CoA + 3-Oxo-OPC6-CoA (R07895, EC 2.3.1.16). Catalysed by acetyl-CoA acyltransferase: A225_0215, A225_4234.
- 3-Oxo-OPC4-CoA <=> (+)-7-Isojasmonic acid CoA. (+)-7-Isojasmonic acid CoA + Acetyl-CoA <=> CoA + 3-Oxo-OPC4-CoA (R07899, EC 2.3.1.16). Catalysed by acetyl-CoA acyltransferase: A225_0215, A225_4234.
- Acetyl-CoA <=> Acetoacetyl-CoA. 2 Acetyl-CoA <=> CoA + Acetoacetyl-CoA (R00238, EC 2.3.1.16, 2.3.1.9). Catalysed by acetyl-CoA C-acetyltransferase: A225_4827, A225_4874; acetyl-CoA acyltransferase: A225_0215, A225_4234.
- trans-Anhydromevalonate 5-phosphate <=> Isopentenyl phosphate. trans-Anhydromevalonate 5-phosphate <=> Isopentenyl phosphate + CO2 (R12895, EC 4.1.1.126). Catalysed by flavin prenyltransferase: A225_4211, A225_4651, A225_4909.
- 2-Phosphoglycolate <=> Glycolate. 2-Phosphoglycolate + H2O <=> Glycolate + Orthophosphate (R01334, EC 3.1.3.18). Catalysed by phosphoglycolate phosphatase: A225_5378.
- Hydrogen peroxide <=> Oxygen. 2 Hydrogen peroxide <=> Oxygen + 2 H2O (R00009, EC 1.11.1.6). Catalysed by catalase: A225_2501, A225_4143.
- Glyoxylate + L-Glutamate <=> 2-Oxoglutarate + Glycine. Glycine + 2-Oxoglutarate <=> Glyoxylate + L-Glutamate (R00372, EC 2.6.1.-). Catalysed by 2-aminoadipate transaminase: A225_5015.
- Glycine <=> L-Serine. 5,10-Methylenetetrahydrofolate + Glycine + H2O <=> Tetrahydrofolate + L-Serine (R00945, EC 2.1.2.1). Catalysed by glycine hydroxymethyltransferase: A225_4400.
- Hydroxypyruvate <=> D-Glycerate. D-Glycerate + NAD+ <=> Hydroxypyruvate + NADH + H+ (R01388, EC 1.1.1.81). Catalysed by glyoxylate/hydroxypyruvate/2-ketogluconate reductase: A225_5582; glyoxylate/hydroxypyruvate reductase: A225_2272, A225_4496.
- Hydroxypyruvate <=> D-Glycerate. D-Glycerate + NADP+ <=> Hydroxypyruvate + NADPH + H+ (R01392, EC 1.1.1.79, 1.1.1.81). Catalysed by glyoxylate/hydroxypyruvate/2-ketogluconate reductase: A225_5582; glyoxylate/hydroxypyruvate reductase: A225_2272, A225_4496.
- Glycine <=> Ammonia. Glycine + Tetrahydrofolate + NAD+ <=> 5,10-Methylenetetrahydrofolate + Ammonia + CO2 + NADH + H+ (R01221, EC 1.4.1.27). Catalysed by glycine cleavage system P protein (glycine dehydrogenase): A225_4934; dihydrolipoyl dehydrogenase: A225_0920, A225_2957; glycine cleavage system T protein (aminomethyltransferase): A225_4936; glycine cleavage system H protein: A225_4935.
- 3,4-Dihydroxy-L-phenylalanine <=> 4,5-seco-Dopa. 3,4-Dihydroxy-L-phenylalanine + Oxygen <=> 4,5-seco-Dopa (R08836, EC 1.13.11.-). Catalysed by 4,5-DOPA dioxygenase extradiol: A225_5049.
- D-Fructose 6-phosphate <=> D-Mannose 6-phosphate. D-Mannose 6-phosphate <=> D-Fructose 6-phosphate (R00772, EC 5.3.1.8). Catalysed by mannose-6-phosphate isomerase: A225_3255.
- Anthraniloyl-CoA <=> 2-Methylquinolin-4-ol. Anthraniloyl-CoA + 2 Malonyl-CoA <=> 2-Methylquinolin-4-ol + 3 CO2 + 3 CoA (R12049, EC 2.3.1.-). Catalysed by acyl carrier protein: A225_2312, A225_4629, A225_5462, A225_5463.
- Indoleglycerol phosphate <=> Indole. Indoleglycerol phosphate <=> Indole + D-Glyceraldehyde 3-phosphate (R02340, EC 4.2.1.20). Catalysed by tryptophan synthase alpha chain: A225_2521; tryptophan synthase beta chain: A225_2522.
- L-Methionine <=> S-Adenosyl-L-methionine. Orthophosphate + Diphosphate + S-Adenosyl-L-methionine <=> ATP + L-Methionine + H2O (R00177, EC 2.5.1.6). Catalysed by S-adenosylmethionine synthetase: A225_4969.
- Prephenate <=> L-Arogenate. Oxaloacetate + L-Arogenate <=> L-Aspartate + Prephenate (R01731, EC 2.6.1.57). Catalysed by aromatic-amino-acid transaminase: A225_0328.
- L-Arogenate <=> L-Phenylalanine. L-Arogenate <=> L-Phenylalanine + H2O + CO2 (R00691, EC 4.2.1.51, 4.2.1.91). Catalysed by cyclohexadienyl dehydratase: A225_4510; chorismate mutase / prephenate dehydratase: A225_4449.
- 3-Dehydroshikimate <=> 3,4-Dihydroxybenzoate. 3-Dehydroshikimate <=> 3,4-Dihydroxybenzoate + H2O (R01627, EC 4.2.1.118). Catalysed by 3-dehydroshikimate dehydratase: A225_3424.
- L-Lysine <=> Cadaverine. L-Lysine <=> Cadaverine + CO2 (R00462, EC 4.1.1.18). Catalysed by lysine decarboxylase: A225_1471.
- L-Glutamate + L-Cysteine => gamma-L-Glutamyl-L-cysteine. ATP + L-Glutamate + L-Cysteine <=> ADP + Orthophosphate + gamma-L-Glutamyl-L-cysteine (R00894, EC 6.3.2.2). Catalysed by glutamate---cysteine ligase: A225_4545.
- trans,trans-Farnesyl diphosphate <=> di-trans,poly-cis-Undecaprenyl diphosphate. trans,trans-Farnesyl diphosphate + 8 Isopentenyl diphosphate <=> di-trans,poly-cis-Undecaprenyl diphosphate + 8 Diphosphate (R06447, EC 2.5.1.31). Catalysed by undecaprenyl diphosphate synthase: A225_1003.
- trans,trans-Farnesyl diphosphate <=> all-trans-Octaprenyl diphosphate. trans,trans-Farnesyl diphosphate + 5 Isopentenyl diphosphate <=> all-trans-Octaprenyl diphosphate + 5 Diphosphate (R09248, EC 2.5.1.90). Catalysed by octaprenyl-diphosphate synthase: A225_5205.
- Acyl-carrier protein + Malonyl-CoA <=> Malonyl-[acyl-carrier protein]. Malonyl-CoA + Acyl-carrier protein <=> CoA + Malonyl-[acyl-carrier protein] (R01626, EC 2.3.1.39). Catalysed by [acyl-carrier-protein] S-malonyltransferase: A225_2310.
- Acetyl-CoA <=> Malonyl-CoA. ATP + Acetyl-CoA + HCO3- <=> ADP + Orthophosphate + Malonyl-CoA (R00742, EC 6.4.1.2). Catalysed by acetyl-CoA carboxylase, biotin carboxylase subunit: A225_2589, A225_5278; acetyl-CoA carboxylase carboxyl transferase subunit alpha: A225_1015; acetyl-CoA carboxylase carboxyl transferase subunit beta: A225_4216; acetyl-CoA carboxylase biotin carboxyl carrier protein: A225_2588, A225_5277.
- Acetate <=> Acetyl-CoA. ATP + Acetate + CoA <=> AMP + Diphosphate + Acetyl-CoA (R00235, EC 6.2.1.1). Catalysed by acetyl-CoA synthetase: A225_0358.
- Propanoyl-CoA + Acetyl-CoA <=> 2-Methylacetoacetyl-CoA. Propanoyl-CoA + Acetyl-CoA <=> CoA + 2-Methylacetoacetyl-CoA (R00927, EC 2.3.1.16). Catalysed by acetyl-CoA acyltransferase: A225_0215, A225_4234.
- cis-beta-D-Glucosyl-2-hydroxycinnamate <=> cis-2-Hydroxycinnamate. cis-beta-D-Glucosyl-2-hydroxycinnamate + H2O <=> cis-2-Hydroxycinnamate + D-Glucose (R04998, EC 3.2.1.21). Catalysed by beta-glucosidase: A225_2530, A225_3580, A225_4021.
- Acetaldehyde <=> Acetate. Acetaldehyde + NADP+ + H2O <=> Acetate + NADPH + H+ (R00711, EC 1.2.1.-). Catalysed by aldehyde dehydrogenase: A225_4518.
- Malonyl-CoA <=> Dodecanoyl-[acyl-carrier protein]. Malonyl-CoA + Acetyl-CoA <=> Dodecanoyl-[acyl-carrier protein] (R11671). Catalysed by 3-oxoacyl-[acyl-carrier protein] reductase: A225_2128, A225_2311, A225_3057, A225_4628, A225_4873, A225_5474; enoyl-[acyl-carrier protein] reductase I: A225_2551; [acyl-carrier-protein] S-malonyltransferase: A225_2310.
- L-Aspartate <=> Oxaloacetate. L-Aspartate + 2-Oxoglutarate <=> Oxaloacetate + L-Glutamate (R00355, EC 2.6.1.1). Catalysed by aspartate aminotransferase: A225_2118, A225_2596; aspartate aminotransferase: A225_2059.
- Oxaloacetate <=> Phosphoenolpyruvate. ATP + Oxaloacetate <=> ADP + Phosphoenolpyruvate + CO2 (R00341, EC 4.1.1.49). Catalysed by phosphoenolpyruvate carboxykinase (ATP): A225_3563, A225_5398.
- Phosphoenolpyruvate + Glycerone <=> Pyruvate + Glycerone phosphate (R01012, EC 2.7.1.121). Catalysed by phosphoenolpyruvate---glycerone phosphotransferase subunit DhaK: A225_5086.
- Pyruvate <=> Phosphoenolpyruvate. ATP + Pyruvate + H2O <=> AMP + Phosphoenolpyruvate + Orthophosphate (R00199, EC 2.7.9.2). Catalysed by pyruvate, water dikinase: A225_3448.
- Pyruvate <=> Phosphoenolpyruvate. ATP + Pyruvate <=> ADP + Phosphoenolpyruvate (R00200, EC 2.7.1.40). Catalysed by pyruvate kinase: A225_3427, A225_3666.
- Pyruvate <=> Acetyl-CoA. Pyruvate + CoA + NAD+ <=> Acetyl-CoA + CO2 + NADH + H+ (R00209, EC 1.2.1.104). Catalysed by pyruvate dehydrogenase E1 component: A225_0918; dihydrolipoyl dehydrogenase: A225_0920, A225_2957; pyruvate dehydrogenase E2 component (dihydrolipoyllysine-residue acetyltransferase): A225_0919, A225_2958.
- Pyruvate <=> Acetyl-CoA. 2 Reduced ferredoxin + Acetyl-CoA + CO2 + 2 H+ <=> 2 Oxidized ferredoxin + Pyruvate + CoA (R01196, EC 1.2.7.1). Catalysed by pyruvate-ferredoxin/flavodoxin oxidoreductase: A225_2697, A225_3834.
- 4-Coumarate <=> 4-Hydroxystyrene. 4-Coumarate <=> 4-Hydroxystyrene + CO2 (R02952, EC 4.1.1.102). Catalysed by flavin prenyltransferase: A225_4211, A225_4651, A225_4909.
- Sinapyl alcohol <=> Syringyl lignin (R03919, EC 1.11.1.21). Catalysed by catalase-peroxidase: A225_2912.
- Dopamine <=> 3,4-Dihydroxyphenylacetaldehyde. Dopamine + H2O + Oxygen <=> 3,4-Dihydroxyphenylacetaldehyde + Ammonia + Hydrogen peroxide (R04300, EC 1.4.3.21). Catalysed by primary-amine oxidase: A225_2752.
- L-Tyrosine <=> 3-(4-Hydroxyphenyl)pyruvate. L-Tyrosine + 2-Oxoglutarate <=> 3-(4-Hydroxyphenyl)pyruvate + L-Glutamate (R00734, EC 2.6.1.1, 2.6.1.57, 2.6.1.9). Catalysed by aspartate aminotransferase: A225_2118, A225_2596; aspartate aminotransferase: A225_2059; histidinol-phosphate aminotransferase: A225_3860; aromatic-amino-acid transaminase: A225_0328.
- Coniferyl alcohol <=> Guaiacyl lignin (R02596, EC 1.11.1.21). Catalysed by catalase-peroxidase: A225_2912.
- 4-Coumaryl alcohol <=> p-Hydroxyphenyl lignin (R04007, EC 1.11.1.21). Catalysed by catalase-peroxidase: A225_2912.
- Dimethylallyl diphosphate <=> tRNA containing 6-isopentenyladenosine. Dimethylallyl diphosphate + tRNA adenine <=> Diphosphate + tRNA containing 6-isopentenyladenosine (R01122, EC 2.5.1.75). Catalysed by tRNA dimethylallyltransferase: A225_0440.
- Dimethylallyl diphosphate <=> 1-Hydroxy-2-methyl-2-butenyl 4-diphosphate. Dimethylallyl diphosphate + 2 Oxidized ferredoxin + H2O <=> 1-Hydroxy-2-methyl-2-butenyl 4-diphosphate + 2 Reduced ferredoxin + 2 H+ (R08210, EC 1.17.7.4). Catalysed by 4-hydroxy-3-methylbut-2-en-1-yl diphosphate reductase: A225_0815.
- Menaquinone <=> Menaquinol. Menaquinone + H+ + NADH <=> Menaquinol + NAD+ (R02964, EC 1.6.5.2). Catalysed by NAD(P)H dehydrogenase (quinone): A225_0389, A225_0667; NAD(P)H dehydrogenase (quinone): A225_2242; NAD(P)H dehydrogenase (quinone): A225_0478.
- Isochorismate <=> (2S,3S)-2,3-Dihydro-2,3-dihydroxybenzoate. Isochorismate + H2O <=> (2S,3S)-2,3-Dihydro-2,3-dihydroxybenzoate + Pyruvate (R03037, EC 3.3.2.1). Catalysed by bifunctional isochorismate lyase / aryl carrier protein: A225_1610.
- (2S,3S)-2,3-Dihydro-2,3-dihydroxybenzoate <=> 2,3-Dihydroxybenzoate. (2S,3S)-2,3-Dihydro-2,3-dihydroxybenzoate + NAD+ <=> 2,3-Dihydroxybenzoate + NADH + H+ (R01505, EC 1.3.1.28). Catalysed by 2,3-dihydro-2,3-dihydroxybenzoate dehydrogenase: A225_1611.
- 2,3-Dihydroxybenzoate <=> Enterochelin. 6 ATP + 3 2,3-Dihydroxybenzoate + 3 L-Serine <=> Enterochelin + 6 AMP + 6 Diphosphate (R07644, EC 6.3.2.14). Catalysed by bifunctional isochorismate lyase / aryl carrier protein: A225_1610; enterobactin synthetase component D / holo-[acyl-carrier protein] synthase: A225_1596; 2,3-dihydroxybenzoate---[aryl-carrier protein] ligase: A225_1609; L-serine---[L-seryl-carrier protein] ligase: A225_1600.
- Isochorismate <=> Salicylate. Isochorismate <=> Salicylate + Pyruvate (R06602, EC 4.2.99.21). Catalysed by salicylate synthetase: A225_2987; isochorismate pyruvate lyase: A225_2218.
- Phylloquinol <=> Phylloquinone. Phylloquinone + NADH + H+ <=> Phylloquinol + NAD+ (R03816, EC 1.6.5.2). Catalysed by NAD(P)H dehydrogenase (quinone): A225_0389, A225_0667; NAD(P)H dehydrogenase (quinone): A225_2242; NAD(P)H dehydrogenase (quinone): A225_0478.
- (S)-2-Acetolactate <=> (R)-Acetoin. (S)-2-Acetolactate <=> (R)-Acetoin + CO2 (R02948, EC 4.1.1.5). Catalysed by acetolactate decarboxylase: A225_3352.
- Diacetyl <=> (S)-Acetoin. Diacetyl + NADH + H+ <=> (S)-Acetoin + NAD+ (R09078, EC 1.1.1.304). Catalysed by meso-butanediol dehydrogenase / (S,S)-butanediol dehydrogenase / diacetyl reductase: A225_1587, A225_3354, A225_4856.
- L-Valine <=> 3-Methyl-2-oxobutanoic acid. L-Valine + Pyruvate <=> 3-Methyl-2-oxobutanoic acid + L-Alanine (R01215, EC 2.6.1.66). Catalysed by valine--pyruvate aminotransferase: A225_5602; alanine-synthesizing transaminase: A225_4182.
- 2-Oxoglutarate <=> Succinyl-CoA. 2-Oxoglutarate + CoA + NAD+ <=> Succinyl-CoA + CO2 + NADH + H+ (R08549, EC 1.2.1.105). Catalysed by 2-oxoglutarate dehydrogenase E1 component: A225_1743; dihydrolipoyl dehydrogenase: A225_0920, A225_2957; 2-oxoglutarate dehydrogenase E2 component (dihydrolipoamide succinyltransferase): A225_1744.
- L-Glutamate <=> 2-Oxoglutarate. 2 L-Glutamate + NADP+ <=> L-Glutamine + 2-Oxoglutarate + NADPH + H+ (R00114, EC 1.4.1.13). Catalysed by glutamate synthase (NADPH) large chain: A225_5229; glutamate synthase (NADPH) small chain: A225_5230.
- L-Glutamate <=> L-Glutamyl 5-phosphate. ATP + L-Glutamate <=> ADP + L-Glutamyl 5-phosphate (R00239, EC 2.7.2.11). Catalysed by glutamate 5-kinase: A225_1136.
- L-Glutamate <=> N-Acetyl-L-glutamate. Acetyl-CoA + L-Glutamate <=> CoA + N-Acetyl-L-glutamate (R00259, EC 2.3.1.1). Catalysed by amino-acid N-acetyltransferase: A225_4777.
- N-Acetyl-L-glutamate <=> N-Acetyl-L-glutamate 5-phosphate. ATP + N-Acetyl-L-glutamate <=> ADP + N-Acetyl-L-glutamate 5-phosphate (R02649, EC 2.7.2.8). Catalysed by acetylglutamate kinase: A225_0113.
- Links L-2,4-Diaminobutanoate and 1,3-Diaminopropane. L-2,4-Diaminobutanoate <=> 1,3-Diaminopropane + CO2 (R07650, EC 4.1.1.86). Catalysed by L-2,4-diaminobutyrate decarboxylase: A225_2930.
- Uroporphyrinogen I <=> Coproporphyrinogen I. Uroporphyrinogen I <=> Coproporphyrinogen I + 4 CO2 (R04972, EC 4.1.1.37). Catalysed by uroporphyrinogen decarboxylase: A225_0255.
- Heme <=> Heme O. Heme + H2O + trans,trans-Farnesyl diphosphate <=> Heme O + Diphosphate (R07411, EC 2.5.1.141). Catalysed by heme o synthase: A225_1271.
- 3-Phospho-D-glycerate <=> 3-Phospho-D-glyceroyl phosphate. ATP + 3-Phospho-D-glycerate <=> ADP + 3-Phospho-D-glyceroyl phosphate (R01512, EC 2.7.2.3). Catalysed by phosphoglycerate kinase: A225_4957.
- 3-Phospho-D-glycerate <=> 3-Phosphonooxypyruvate. 3-Phospho-D-glycerate + NAD+ <=> 3-Phosphonooxypyruvate + NADH + H+ (R01513, EC 1.1.1.95). Catalysed by D-3-phosphoglycerate dehydrogenase / 2-oxoglutarate reductase: A225_1633, A225_3058, A225_4943, A225_5496.
- L-Serine <=> Pyruvate. L-Serine <=> Pyruvate + Ammonia (R00220, EC 4.3.1.17, 4.3.1.19). Catalysed by L-serine dehydratase: A225_2980, A225_3618, A225_4707; threonine dehydratase: A225_0137.
- L-Serine <=> O-Phospho-L-serine. O-Phospho-L-serine + H2O <=> L-Serine + Orthophosphate (R00582, EC 3.1.3.3). Catalysed by phosphoserine phosphatase: A225_0773.
- O-Phospho-L-serine <=> 3-Phosphonooxypyruvate. O-Phospho-L-serine + 2-Oxoglutarate <=> 3-Phosphonooxypyruvate + L-Glutamate (R04173, EC 2.6.1.52). Catalysed by phosphoserine aminotransferase: A225_2037.
- L-Serine <=> L-Cysteine. L-Serine + Hydrogen sulfide <=> L-Cysteine + H2O (R00891, EC 4.2.1.22). Catalysed by cystathionine beta-synthase: A225_5008.
- L-Serine <=> L-Cystathionine. L-Serine + L-Homocysteine <=> L-Cystathionine + H2O (R01290, EC 4.2.1.22). Catalysed by cystathionine beta-synthase: A225_5008.
- L-Cystathionine <=> L-Cysteine. L-Cystathionine + H2O <=> L-Cysteine + Ammonia + 2-Oxobutanoate (R01001, EC 4.4.1.1). Catalysed by cystathionine gamma-lyase: A225_5009.
- L-Cystathionine <=> L-Homocysteine. L-Cystathionine + H2O <=> L-Homocysteine + Ammonia + Pyruvate (R01286, EC 4.4.1.13). Catalysed by cysteine-S-conjugate beta-lyase: A225_5024; cysteine-S-conjugate beta-lyase: A225_3259.
- L-Homocysteine <=> L-Methionine. 5-Methyltetrahydrofolate + L-Homocysteine <=> Tetrahydrofolate + L-Methionine (R00946, EC 2.1.1.13). Catalysed by 5-methyltetrahydrofolate--homocysteine methyltransferase: A225_0277.
- 2-(2'-Methylthio)ethylmalic acid <=> 3-(2'-Methylthio)ethylmalic acid (R08620, EC 4.2.1.170). Catalysed by 3-isopropylmalate/(R)-2-methylmalate dehydratase large subunit: A225_0878.
- 2-Oxo-5-methylthiopentanoic acid <=> Homomethionine. 2-Oxo-5-methylthiopentanoic acid + L-Amino acid <=> Homomethionine + 2-Oxo acid (R08622, EC 2.6.1.-). Catalysed by branched-chain amino acid aminotransferase: A225_0135, A225_2148.
- L-Homocysteine <=> L-Methionine. 5-Methyltetrahydropteroyltri-L-glutamate + L-Homocysteine <=> Tetrahydropteroyltri-L-glutamate + L-Methionine (R04405, EC 2.1.1.14). Catalysed by 5-methyltetrahydropteroyltriglutamate--homocysteine methyltransferase: A225_0199, A225_3144.
- L-Homocysteine <=> L-Methionine. S-Methyl-L-methionine + L-Homocysteine <=> 2 L-Methionine (R11063, EC 2.1.1.10). Catalysed by homocysteine S-methyltransferase: A225_1177.
- D-Glycerate <=> 2-Phospho-D-glycerate. D-Glycerate + ATP <=> 2-Phospho-D-glycerate + ADP (R08572, EC 2.7.1.165). Catalysed by glycerate 2-kinase: A225_4696, A225_4878, A225_5141.
- 2-Phospho-D-glycerate <=> Phosphoenolpyruvate. 2-Phospho-D-glycerate <=> Phosphoenolpyruvate + H2O (R00658, EC 4.2.1.11). Catalysed by enolase 1/2/3: A225_4690.
- 2-Phospho-D-glycerate <=> 3-Phospho-D-glycerate (R01518, EC 5.4.2.11, 5.4.2.12). Catalysed by 2,3-bisphosphoglycerate-dependent phosphoglycerate mutase: A225_1782; 2,3-bisphosphoglycerate-independent phosphoglycerate mutase: A225_5636; 2,3-bisphosphoglycerate-dependent phosphoglycerate mutase: A225_0780.
- Ammonia <=> Carbamoyl phosphate. ATP + Ammonia + HCO3- <=> ADP + Carbamoyl phosphate + H2O (R00150, EC 2.7.2.2). Catalysed by carbamate kinase: A225_3543.
- Ammonia <=> L-Glutamine. L-Glutamine + H2O <=> L-Glutamate + Ammonia (R00256, EC 3.5.1.2, 6.3.5.5). Catalysed by glutaminase: A225_1752, A225_3110; carbamoyl-phosphate synthase large subunit: A225_0840; carbamoyl-phosphate synthase small subunit: A225_0839.
- L-Proline <=> (S)-1-Pyrroline-5-carboxylate. L-Proline + NAD+ <=> (S)-1-Pyrroline-5-carboxylate + NADH + H+ (R01248, EC 1.5.1.2). Catalysed by pyrroline-5-carboxylate reductase: A225_1208, A225_3074.
- L-Proline <=> (S)-1-Pyrroline-5-carboxylate. L-Proline + NADP+ <=> (S)-1-Pyrroline-5-carboxylate + NADPH + H+ (R01251, EC 1.5.1.2). Catalysed by pyrroline-5-carboxylate reductase: A225_1208, A225_3074.
- L-Proline <=> (S)-1-Pyrroline-5-carboxylate. L-Proline + Quinone <=> (S)-1-Pyrroline-5-carboxylate + Hydroquinone (R01253, EC 1.5.5.2). Catalysed by RHH-type transcriptional regulator, proline utilization regulon repressor / proline dehydrogenase / delta 1-pyrroline-5-carboxylate dehydrogenase: A225_2253.
- ATP + Glycerol <=> ADP + sn-Glycerol 3-phosphate (R00847, EC 2.7.1.30). Catalysed by glycerol kinase: A225_1592, A225_5685.
- Links Glycerol and Glycerone. Glycerol + NAD+ <=> Glycerone + NADH + H+ (R01034, EC 1.1.1.6). Catalysed by glycerol dehydrogenase: A225_0106, A225_5085.
- ATP + Glycerone <=> ADP + Glycerone phosphate (R01011, EC 2.7.1.29). Catalysed by glycerone kinase: A225_5089.
- Phosphatidate <=> CDP-diacylglycerol. CDP-diacylglycerol + H2O <=> CMP + Phosphatidate (R01797, EC 3.6.1.26). Catalysed by CDP-diacylglycerol pyrophosphatase: A225_5681.
- CDP-diacylglycerol <=> Phosphatidylserine. CDP-diacylglycerol + L-Serine <=> CMP + Phosphatidylserine (R01800, EC 2.7.8.8). Catalysed by CDP-diacylglycerol---serine O-phosphatidyltransferase: A225_4435.
- Phosphatidylserine <=> Phosphatidylethanolamine. Phosphatidylserine <=> Phosphatidylethanolamine + CO2 (R02055, EC 4.1.1.65). Catalysed by phosphatidylserine decarboxylase: A225_0428.
- Phosphatidate <=> CDP-diacylglycerol. CTP + Phosphatidate <=> Diphosphate + CDP-diacylglycerol (R01799, EC 2.7.7.41). Catalysed by phosphatidate cytidylyltransferase: A225_1004.
- Phosphatidate <=> 1-Acyl-sn-glycerol 3-phosphate. Phosphatidate + CoA <=> 1-Acyl-sn-glycerol 3-phosphate + Acyl-CoA (R02241, EC 2.3.1.51). Catalysed by 1-acyl-sn-glycerol-3-phosphate acyltransferase: A225_5033.
- 1,2-Diacyl-sn-glycerol <=> Phosphatidate. ATP + 1,2-Diacyl-sn-glycerol <=> ADP + Phosphatidate (R02240, EC 2.7.1.107). Catalysed by diacylglycerol kinase (ATP): A225_0316.
- Phosphatidylcholine <=> (9Z,12Z,15Z)-Octadecatrienoic acid. Phosphatidylcholine + H2O <=> 1-Acyl-sn-glycero-3-phosphocholine + (9Z,12Z,15Z)-Octadecatrienoic acid (R07859, EC 3.1.1.4). Catalysed by phospholipase A1/A2: A225_0189.
- Phosphatidylcholine <=> (9Z,12Z,15Z)-Octadecatrienoic acid. Phosphatidylcholine + H2O <=> 2-Acyl-sn-glycero-3-phosphocholine + (9Z,12Z,15Z)-Octadecatrienoic acid (R07860, EC 3.1.1.32). Catalysed by phospholipase A1/A2: A225_0189.
- ADP <=> ATP. ATP + NDP <=> ADP + Nucleoside triphosphate (R00331, EC 2.7.4.6). Catalysed by nucleoside-diphosphate kinase: A225_4373.
- L-Glutamate 5-semialdehyde <=> L-Glutamyl 5-phosphate. L-Glutamate 5-semialdehyde + Orthophosphate + NADP+ <=> L-Glutamyl 5-phosphate + NADPH + H+ (R03313, EC 1.2.1.41). Catalysed by glutamate-5-semialdehyde dehydrogenase: A225_1135.
- N-Acetyl-L-glutamate 5-semialdehyde <=> N-Acetyl-L-glutamate 5-phosphate. N-Acetyl-L-glutamate 5-semialdehyde + Orthophosphate + NADP+ <=> N-Acetyl-L-glutamate 5-phosphate + NADPH + H+ (R03443, EC 1.2.1.38). Catalysed by N-acetyl-gamma-glutamyl-phosphate reductase: A225_0112.
- L-Ornithine <=> Putrescine. L-Ornithine <=> Putrescine + CO2 (R00670, EC 4.1.1.17). Catalysed by ornithine decarboxylase: A225_4995.
- N-Methylputrescine <=> 1-Methylpyrrolinium. N-Methylputrescine + Oxygen + H+ <=> 1-Methylpyrrolinium + Hydrogen peroxide + Ammonia (R04027, EC 1.4.3.21). Catalysed by primary-amine oxidase: A225_2752.
- S-Adenosylmethioninamine + Putrescine <=> Spermidine. S-Adenosylmethioninamine + Putrescine <=> 5'-Methylthioadenosine + Spermidine (R01920, EC 2.5.1.16). Catalysed by spermidine synthase: A225_0931.
- sn-Glycerol 3-phosphate <=> Glycerone phosphate. sn-Glycerol 3-phosphate + NAD+ <=> Glycerone phosphate + NADH + H+ (R00842, EC 1.1.1.94). Catalysed by glycerol-3-phosphate dehydrogenase (NAD(P)+): A225_5632.
- sn-Glycerol 3-phosphate <=> Glycerone phosphate. sn-Glycerol 3-phosphate + NADP+ <=> Glycerone phosphate + NADPH + H+ (R00844, EC 1.1.1.94). Catalysed by glycerol-3-phosphate dehydrogenase (NAD(P)+): A225_5632.
